One subsystem of MegaModel for Pirellula_B from 4 members (ModelSEED/MicrobiomeNotebooks), a genome-scale metabolic model of an organism or community that the file does not name: 8 reactions and 2 genes.
The model file names no subsystems; reactions are grouped by the subsystem or pathway that their identifiers have in BiGG, VMH, KEGG or MetaCyc, so a group may be only a fragment of its pathway.

reaction | equation | compartment | EC | gene rule | PMID
sn-Glycero-3-phosphocholine glycerophosphohydrolase | Glycerophosphocholine + H2O → Choline + H+ + Glycerol-3-phosphate | cytosol | 3.1.4.2, 3.1.4.46 | stroublescreek_2019_sw_WHONDRS-S19S_0089_B_bin.110.RAST.CDS.3563 | -
sn-Glycerol-3-phosphate:(acceptor) 2-oxidoreductase | FAD + H+ + Glycerol-3-phosphate ⇌ Glycerone-phosphate + FADH2 | cytosol | 1.1.5.3, 1.1.99.5 | stroublescreek_2019_sw_WHONDRS-S19S_0089_B_bin.110.RAST.CDS.1144 | -
Geranylgeranyl diphosphate:sn-glyceryl phosphate geranylgeranyltransferase | Glycerol-3-phosphate + Geranylgeranyl diphosphate → sn-3-O-(Geranylgeranyl)glycerol 1-phosphate + PPi | cytosol | 2.5.1.41 | - | -
Geranylgeranyl diphosphate:sn-3-O-(geranylgeranyl)glycerol 1-phosphate geranylgeranyltransferase | Geranylgeranyl diphosphate + sn-3-O-(Geranylgeranyl)glycerol 1-phosphate → 2,3-Bis-O-(geranylgeranyl)glycerol 1-phosphate + PPi + H+ | cytosol | 2.5.1.42 | - | -
CTP:2,3-bis-O-(geranylgeranyl)-sn-glycerol-1-phosphatecytidylyltransferase | CTP + 2,3-Bis-O-(geranylgeranyl)glycerol 1-phosphate → PPi + CDP-2,3-bis-O-(geranylgeranyl)-sn-glycerol | cytosol | 2.7.7.67 | - | -
CDP-2,3-bis-O-(geranylgeranyl)-sn-glycerol:L-serine 2,3-bis-O-(geranylgeranyl)-sn-glycerol phosphotransferase | CDP-2,3-bis-O-(geranylgeranyl)-sn-glycerol + L-Serine → (2S,8S,12E,16E,20E)-2-azaniumyl-13,17,21,25-tetramethyl-5-oxido-8-{[(2E,6E,10E)-3,7,11,15-tetramethylhexadeca-2,6,10,14-tetraen-1-yl]oxy}-4,6,10-trioxa-5-phosphahexacosa-12,16,20,24-tetraen-1-oate 5-oxide + CMP + H+ | cytosol | 2.7.8.38 | - | -
2,3-bis-(O-phytany)l-sn-glycerol 1-phosphate:NAD+ oxidoreductase | 8 NADH + 8 H+ + 2,3-Bis-O-(geranylgeranyl)glycerol 1-phosphate → 8 NAD + (2S)-2,3-bis{[(3R,7R,11R)-3,7,11,15-tetramethylhexadecyl]oxy}propyl phosphate | cytosol | 1.3.1.101 | - | -
sn-Glycero-3-phosphoethanolamine glycerophosphohydrolase | H2O + Glycerophosphoethanolamine → Aminoethanol + H+ + Glycerol-3-phosphate | cytosol | 3.1.4.2, 3.1.4.46 | stroublescreek_2019_sw_WHONDRS-S19S_0089_B_bin.110.RAST.CDS.3563 | -

Subsystem: Glycerophospholipid metabolism